A KEGG organism pathway
Organism: Pseudomonas sp. ATCC 13867 (Prokaryotes > Bacteria > other Gammaproteobacteria > Pseudomonas) (part 1 of 3)
Projected from a reference pathway through KEGG orthologs, so not all of it need apply to this organism.

[Reaction sequence 1 (genes listed for only part of it)]
1) L-Lysine <=> 5-Aminopentanamide. L-Lysine + Oxygen <=> 5-Aminopentanamide + CO2 + H2O (R00449, EC 1.13.12.2). Catalysed by lysine 2-monooxygenase: H681_11755.
2) 5-Aminopentanamide <=> 5-Aminopentanoate. 5-Aminopentanamide + H2O <=> 5-Aminopentanoate + Ammonia (R02273, EC 3.5.1.30). Catalysed by 5-aminopentanamidase: H681_11750.
3) 5-Aminopentanoate <=> 5-Oxopentanoate. 5-Aminopentanoate + 2-Oxoglutarate <=> 5-Oxopentanoate + L-Glutamate (R02274, EC 2.6.1.48). Catalysed by 5-aminovalerate/4-aminobutyrate aminotransferase: H681_01240.
4) 5-Oxopentanoate <=> Glutarate. 5-Oxopentanoate + NAD+ + H2O <=> Glutarate + NADH + H+ (R02401, EC 1.2.1.20). Catalysed by succinate-semialdehyde dehydrogenase / glutarate-semialdehyde dehydrogenase: gabD (H681_01235).
5) Glutarate + 2-Oxoglutarate <=> (S)-2-Hydroxyglutarate + Succinate. Reaction R12216. No gene is listed for this step.
6) (S)-2-Hydroxyglutarate <=> 2-Oxoglutarate. (S)-2-Hydroxyglutarate + Quinone <=> 2-Oxoglutarate + Hydroquinone (R12217, EC 1.1.5.13). Catalysed by (S)-2-hydroxyglutarate dehydrogenase: H681_15375.
7) From the product of step 4: Glutarate <=> Glutaryl-CoA. Glutarate + Succinyl-CoA <=> Glutaryl-CoA + Succinate (R13035, EC 2.8.3.-). Catalysed by glutaryl-CoA transferase: H681_22780.
8) Glutaryl-CoA <=> Crotonoyl-CoA. Glutaryl-CoA + Electron-transferring flavoprotein <=> Crotonoyl-CoA + Reduced electron-transferring flavoprotein + CO2 (R02488, EC 1.3.8.6). Catalysed by glutaryl-CoA dehydrogenase: H681_22775.
9) Crotonoyl-CoA <=> (S)-3-Hydroxybutanoyl-CoA. (S)-3-Hydroxybutanoyl-CoA <=> Crotonoyl-CoA + H2O (R03026, EC 4.2.1.17). Catalysed by enoyl-CoA hydratase: H681_07030; 3-hydroxyacyl-CoA dehydrogenase / enoyl-CoA hydratase / 3-hydroxybutyryl-CoA epimerase: H681_10445; 3-hydroxyacyl-CoA dehydrogenase / enoyl-CoA hydratase / 3-hydroxybutyryl-CoA epimerase / enoyl-CoA isomerase: fadB (H681_16260).
10) (S)-3-Hydroxybutanoyl-CoA <=> Acetoacetyl-CoA. (S)-3-Hydroxybutanoyl-CoA + NAD+ <=> Acetoacetyl-CoA + NADH + H+ (R01975, EC 1.1.1.35). Catalysed by 3-hydroxyacyl-CoA dehydrogenase / enoyl-CoA hydratase / 3-hydroxybutyryl-CoA epimerase: H681_10445; 3-hydroxyacyl-CoA dehydrogenase / enoyl-CoA hydratase / 3-hydroxybutyryl-CoA epimerase / enoyl-CoA isomerase: fadB; 3-hydroxyacyl-CoA dehydrogenase: H681_00470, H681_19800.
11) Acetoacetyl-CoA <=> Acetyl-CoA. 2 Acetyl-CoA <=> CoA + Acetoacetyl-CoA (R00238, EC 2.3.1.16, 2.3.1.9). Catalysed by acetyl-CoA C-acetyltransferase: H681_10440, H681_11650, H681_13090, H681_19750, H681_20105, H681_21410; acetyl-CoA acyltransferase: H681_08200, fadA (H681_16255).

[Reaction sequence 2]
1) Benzoate <=> (1R,6S)-1,6-Dihydroxycyclohexa-2,4-diene-1-carboxylate. Benzoate + NADH + H+ + Oxygen <=> (1R,6S)-1,6-Dihydroxycyclohexa-2,4-diene-1-carboxylate + NAD+ (R05621, EC 1.14.12.10). Catalysed by benzoate/toluate 1,2-dioxygenase subunit alpha: H681_11350; benzoate/toluate 1,2-dioxygenase subunit beta: H681_11355; benzoate/toluate 1,2-dioxygenase reductase component: H681_11360.
2) (1R,6S)-1,6-Dihydroxycyclohexa-2,4-diene-1-carboxylate <=> Catechol. (1R,6S)-1,6-Dihydroxycyclohexa-2,4-diene-1-carboxylate + NAD+ <=> Catechol + NADH + CO2 + H+ (R00813, EC 1.3.1.25). Catalysed by dihydroxycyclohexadiene carboxylate dehydrogenase: benD (H681_11365).
3) New starting compound: Toluate <=> cis-1,2-Dihydroxy-4-methylcyclohexa-3,5-diene-1-carboxylate. Toluate + Oxygen + NADH + H+ <=> cis-1,2-Dihydroxy-4-methylcyclohexa-3,5-diene-1-carboxylate + NAD+ (R05290, EC 1.14.12.-). Catalysed by benzoate/toluate 1,2-dioxygenase subunit alpha: H681_11350; benzoate/toluate 1,2-dioxygenase subunit beta: H681_11355; benzoate/toluate 1,2-dioxygenase reductase component: H681_11360.
4) cis-1,2-Dihydroxy-4-methylcyclohexa-3,5-diene-1-carboxylate <=> 4-Methylcatechol. cis-1,2-Dihydroxy-4-methylcyclohexa-3,5-diene-1-carboxylate + NAD+ <=> 4-Methylcatechol + CO2 + NADH + H+ (R05292, EC 1.3.1.67). Catalysed by dihydroxycyclohexadiene carboxylate dehydrogenase: benD.
5) New starting compound: o-Toluate <=> 1,2-Dihydroxy-6-methylcyclohexa-3,5-dienecarboxylate. o-Toluate + Oxygen + NADH + H+ <=> 1,2-Dihydroxy-6-methylcyclohexa-3,5-dienecarboxylate + NAD+ (R05428, EC 1.14.12.-). Catalysed by benzoate/toluate 1,2-dioxygenase subunit alpha: H681_11350; benzoate/toluate 1,2-dioxygenase subunit beta: H681_11355; benzoate/toluate 1,2-dioxygenase reductase component: H681_11360.
6) 1,2-Dihydroxy-6-methylcyclohexa-3,5-dienecarboxylate <=> 2,3-Dihydroxytoluene. 1,2-Dihydroxy-6-methylcyclohexa-3,5-dienecarboxylate + NAD+ <=> 2,3-Dihydroxytoluene + NADH + CO2 + H+ (R05314, EC 1.3.1.68). Catalysed by dihydroxycyclohexadiene carboxylate dehydrogenase: benD.
7) New starting compound: m-Methylbenzoate <=> 1,6-Dihydroxy-5-methylcyclohexa-2,4-dienecarboxylate. m-Methylbenzoate + NADH + Oxygen + H+ <=> 1,6-Dihydroxy-5-methylcyclohexa-2,4-dienecarboxylate + NAD+ (R05665, EC 1.14.12.-). Catalysed by benzoate/toluate 1,2-dioxygenase subunit alpha: H681_11350; benzoate/toluate 1,2-dioxygenase subunit beta: H681_11355; benzoate/toluate 1,2-dioxygenase reductase component: H681_11360.
8) 1,6-Dihydroxy-5-methylcyclohexa-2,4-dienecarboxylate <=> 2,3-Dihydroxytoluene. 1,6-Dihydroxy-5-methylcyclohexa-2,4-dienecarboxylate + NAD+ <=> 2,3-Dihydroxytoluene + CO2 + NADH + H+ (R05309, EC 1.3.1.-). Catalysed by dihydroxycyclohexadiene carboxylate dehydrogenase: benD.

[Reaction sequence 3]
1) Oxaloacetate + Propanoyl-CoA <=> 2-Methylcitrate. 2-Methylcitrate + CoA <=> Propanoyl-CoA + Oxaloacetate + H2O (R00931, EC 2.3.3.5). Catalysed by 2-methylcitrate synthase: H681_04115.
2) 2-Methylcitrate <=> 2-Methyl-trans-aconitate. 2-Methylcitrate <=> 2-Methyl-trans-aconitate + H2O (R11263, EC 4.2.1.117). Catalysed by 2-methylcitrate dehydratase (2-methyl-trans-aconitate forming): H681_04110.
3) 2-Methyl-trans-aconitate <=> (Z)-But-2-ene-1,2,3-tricarboxylate (R11264, EC 5.3.3.-). Catalysed by 2-methylaconitate isomerase: H681_04105.
4) (Z)-But-2-ene-1,2,3-tricarboxylate <=> (2S,3R)-3-Hydroxybutane-1,2,3-tricarboxylate. (2S,3R)-3-Hydroxybutane-1,2,3-tricarboxylate <=> (Z)-But-2-ene-1,2,3-tricarboxylate + H2O (R04425, EC 4.2.1.99). Catalysed by aconitate hydratase 2 / 2-methylisocitrate dehydratase: H681_10725; aconitate hydratase A / 2-methylisocitrate dehydratase: acnA (H681_15120).
5) (2S,3R)-3-Hydroxybutane-1,2,3-tricarboxylate <=> Succinate. (2S,3R)-3-Hydroxybutane-1,2,3-tricarboxylate <=> Pyruvate + Succinate (R00409, EC 4.1.3.30). Catalysed by isocitrate/methylisocitrate lyase: H681_13740; methylisocitrate lyase: prpB (H681_04120).
6) Succinate <=> Fumarate. Quinone + Succinate <=> Hydroquinone + Fumarate (R02164, EC 1.3.5.1). Catalysed by succinate dehydrogenase flavoprotein subunit: sdhA (H681_13975); succinate dehydrogenase iron-sulfur subunit: sdhB (H681_13970); succinate dehydrogenase cytochrome b subunit: H681_13985; succinate dehydrogenase membrane anchor subunit: H681_13980.
7) Fumarate <=> (S)-Malate. (S)-Malate <=> Fumarate + H2O (R01082, EC 4.2.1.2). Catalysed by fumarate hydratase, class I: H681_20365; fumarate hydratase, class II: H681_08275.
8) (S)-Malate <=> Oxaloacetate. (S)-Malate + Quinone <=> Oxaloacetate + Hydroquinone (R00361, EC 1.1.5.4). Catalysed by malate dehydrogenase (quinone): H681_12595, H681_20210.

[Reaction sequence 4]
1) D-Fructose 6-phosphate + D-Glyceraldehyde 3-phosphate <=> D-Erythrose 4-phosphate + D-Xylulose 5-phosphate (R01067, EC 2.2.1.1). Catalysed by transketolase: H681_22685.
2) D-Erythrose 4-phosphate + D-Fructose 6-phosphate <=> Sedoheptulose 7-phosphate + D-Glyceraldehyde 3-phosphate. Sedoheptulose 7-phosphate + D-Glyceraldehyde 3-phosphate <=> D-Erythrose 4-phosphate + D-Fructose 6-phosphate (R08575, EC 2.2.1.2). Catalysed by transaldolase: H681_15445.
3) Sedoheptulose 7-phosphate + D-Glyceraldehyde 3-phosphate <=> D-Ribose 5-phosphate + D-Xylulose 5-phosphate (R01641, EC 2.2.1.1). Catalysed by transketolase: H681_22685.
4) D-Xylulose 5-phosphate <=> D-Ribulose 5-phosphate. D-Ribulose 5-phosphate <=> D-Xylulose 5-phosphate (R01529, EC 5.1.3.1). Catalysed by ribulose-phosphate 3-epimerase: H681_02575.
5) D-Ribulose 5-phosphate <=> D-Ribose 5-phosphate. D-Ribose 5-phosphate <=> D-Ribulose 5-phosphate (R01056, EC 5.3.1.6). Catalysed by ribose 5-phosphate isomerase A: H681_23580.

[Reaction sequence 5]
1) Nitrate <=> Nitrite. Nitrite + Acceptor + H2O <=> Nitrate + Reduced acceptor (R00798, EC 1.7.99.-). Catalysed by nitrate reductase / nitrite oxidoreductase, alpha subunit: narG (H681_14285), narG (H681_19320); nitrate reductase / nitrite oxidoreductase, beta subunit: narH (H681_14290), narH (H681_19315); assimilatory nitrate reductase catalytic subunit: H681_10680; nitrate reductase gamma subunit: H681_14300, H681_19305.
2) Nitrite <=> Nitric oxide. Nitric oxide + H2O + Ferricytochrome c <=> Nitrite + Ferrocytochrome c + H+ (R00783, EC 1.7.2.1). Catalysed by nitrite reductase (NO-forming): H681_24715. Alternatively: Nitric oxide + H2O + Oxidized azurin <=> Nitrite + Reduced azurin + H+ (R00785, EC 1.7.2.1). Catalysed by nitrite reductase (NO-forming): H681_24715.
3) Nitric oxide <=> Nitrous oxide. 2 Nitric oxide + 2 Ferrocytochrome c + 2 H+ <=> Nitrous oxide + 2 Ferricytochrome c + H2O (R00294, EC 1.7.2.5). Catalysed by nitric oxide reductase subunit C: H681_24755; nitric oxide reductase subunit B: H681_24750.
4) Nitrous oxide <=> Nitrogen. Nitrogen + 2 Ferricytochrome c + H2O <=> Nitrous oxide + 2 Ferrocytochrome c + 2 H+ (R02804, EC 1.7.2.4). Catalysed by nitrous-oxide reductase: H681_24785.

[Reaction sequence 6]
1) 3,4-Dihydroxyphenylacetate <=> 2-Hydroxy-5-carboxymethylmuconate semialdehyde. 3,4-Dihydroxyphenylacetate + Oxygen <=> 2-Hydroxy-5-carboxymethylmuconate semialdehyde (R03303, EC 1.13.11.15). Catalysed by 3,4-dihydroxyphenylacetate 2,3-dioxygenase: H681_09005.
2) 2-Hydroxy-5-carboxymethylmuconate semialdehyde <=> 5-Carboxymethyl-2-hydroxymuconate. 2-Hydroxy-5-carboxymethylmuconate semialdehyde + NAD+ + H2O <=> 5-Carboxymethyl-2-hydroxymuconate + NADH + H+ (R04418, EC 1.2.1.60). Catalysed by 5-carboxymethyl-2-hydroxymuconic-semialdehyde dehydrogenase: H681_09010.
3) 5-Carboxymethyl-2-hydroxymuconate <=> 5-Carboxy-2-oxohept-3-enedioate (R04379, EC 5.3.3.10). Catalysed by 5-carboxymethyl-2-hydroxymuconate isomerase: H681_09000.
4) 5-Carboxy-2-oxohept-3-enedioate <=> 2-Hydroxyhepta-2,4-dienedioate. 5-Carboxy-2-oxohept-3-enedioate <=> 2-Hydroxyhepta-2,4-dienedioate + CO2 (R04380, EC 4.1.1.68). Catalysed by 5-oxopent-3-ene-1,2,5-tricarboxylate decarboxylase / 2-hydroxyhepta-2,4-diene-1,7-dioate isomerase: H681_09015, H681_09020.
5) 2-Hydroxyhepta-2,4-dienedioate <=> 2-Oxohept-3-enedioate. 2-Oxohept-3-enedioate <=> 2-Hydroxyhepta-2,4-dienedioate (R04134, EC 5.3.3.-). Catalysed by 5-oxopent-3-ene-1,2,5-tricarboxylate decarboxylase / 2-hydroxyhepta-2,4-diene-1,7-dioate isomerase: H681_09015, H681_09020.

[Reaction sequence 7]
1) beta-D-Glucose 6-phosphate <=> D-Glucono-1,5-lactone 6-phosphate. beta-D-Glucose 6-phosphate + NADP+ <=> D-Glucono-1,5-lactone 6-phosphate + NADPH + H+ (R02736, EC 1.1.1.363, 1.1.1.49). Catalysed by glucose-6-phosphate 1-dehydrogenase: H681_16895, H681_24695.
2) D-Glucono-1,5-lactone 6-phosphate <=> 6-Phospho-D-gluconate. D-Glucono-1,5-lactone 6-phosphate + H2O <=> 6-Phospho-D-gluconate (R02035, EC 3.1.1.31). Catalysed by 6-phosphogluconolactonase: H681_16890.
3) 6-Phospho-D-gluconate <=> 2-Dehydro-3-deoxy-6-phospho-D-gluconate. 6-Phospho-D-gluconate <=> 2-Dehydro-3-deoxy-6-phospho-D-gluconate + H2O (R02036, EC 4.2.1.12). Catalysed by phosphogluconate dehydratase: H681_16915.
4) 2-Dehydro-3-deoxy-6-phospho-D-gluconate <=> D-Glyceraldehyde 3-phosphate + Pyruvate (R05605, EC 4.1.2.14). Catalysed by 2-dehydro-3-deoxyphosphogluconate aldolase / (4S)-4-hydroxy-2-oxoglutarate aldolase: H681_16775, H681_16885.

[Reaction sequence 8]
1) Sulfate <=> Adenylyl sulfate. ATP + Sulfate <=> Diphosphate + Adenylyl sulfate (R00529, EC 2.7.7.4). Catalysed by bifunctional enzyme CysN/CysC: H681_05480; sulfate adenylyltransferase subunit 2: H681_05475.
2) Adenylyl sulfate <=> 3'-Phosphoadenylyl sulfate. ATP + Adenylyl sulfate <=> ADP + 3'-Phosphoadenylyl sulfate (R00509, EC 2.7.1.25). Catalysed by adenylylsulfate kinase: H681_21245; bifunctional enzyme CysN/CysC: H681_05480.
3) 3'-Phosphoadenylyl sulfate <=> Sulfite. Thioredoxin + 3'-Phosphoadenylyl sulfate <=> Thioredoxin disulfide + Sulfite + Adenosine 3',5'-bisphosphate (R02021, EC 1.8.4.8). Catalysed by phosphoadenosine phosphosulfate reductase: H681_10550.
4) Sulfite <=> Hydrogen sulfide. Hydrogen sulfide + 3 NADP+ + 3 H2O <=> Sulfite + 3 NADPH + 3 H+ (R00858, EC 1.8.1.2). Catalysed by sulfite reductase (NADPH) flavoprotein alpha-component: H681_05120, H681_11490; sulfite reductase (NADPH) hemoprotein beta-component: H681_03100, H681_10950.

[Reaction sequence 9]
1) Catechol <=> cis,cis-Muconate. Catechol + Oxygen <=> cis,cis-Muconate (R00817, EC 1.13.11.1). Catalysed by catechol 1,2-dioxygenase: H681_11380.
2) cis,cis-Muconate <=> (S)-5-Oxo-2,5-dihydrofuran-2-acetate (R06989, EC 5.5.1.1). Catalysed by muconate cycloisomerase: H681_11370.
3) (S)-5-Oxo-2,5-dihydrofuran-2-acetate <=> 2-Oxo-2,3-dihydrofuran-5-acetate (R06990, EC 5.3.3.4). Catalysed by muconolactone D-isomerase: H681_11375.
4) 2-Oxo-2,3-dihydrofuran-5-acetate <=> 3-Oxoadipate. 2-Oxo-2,3-dihydrofuran-5-acetate + H2O <=> 3-Oxoadipate (R02991, EC 3.1.1.24). Catalysed by 3-oxoadipate enol-lactonase: H681_11405, H681_16870.

[Reaction sequence 10]
1) Ectoine <=> N(alpha)-Acetyl-L-2,4-diaminobutyrate. Ectoine + H2O <=> N(alpha)-Acetyl-L-2,4-diaminobutyrate (R09800, EC 3.5.4.44). Catalysed by ectoine hydrolase: H681_00255.
2) N(alpha)-Acetyl-L-2,4-diaminobutyrate <=> L-2,4-Diaminobutanoate. N(alpha)-Acetyl-L-2,4-diaminobutyrate + H2O <=> L-2,4-Diaminobutanoate + Acetate (R09801, EC 3.5.1.125). Catalysed by N2-acetyl-L-2,4-diaminobutanoate deacetylase: H681_00260.
3) L-2,4-Diaminobutanoate <=> L-Aspartate 4-semialdehyde. L-Glutamate + L-Aspartate 4-semialdehyde <=> 2-Oxoglutarate + L-2,4-Diaminobutanoate (R06977, EC 2.6.1.76). Catalysed by L-2,4-diaminobutyrate transaminase: H681_00280.
4) L-Aspartate 4-semialdehyde <=> L-Aspartate. L-Aspartate 4-semialdehyde + NAD+ + H2O <=> L-Aspartate + NADH + H+ (R09805, EC 1.2.1.-). Catalysed by aspartate-semialdehyde dehydrogenase: H681_00275.

[Reaction sequence 11]
1) Nitrate <=> Nitrite. Reaction R00798 (narG, narH, H681_10680, H681_14300, H681_19305), as in step 1 of reaction sequence 5.
2) Nitrite <=> Ammonia. Ammonia + 3 NAD+ + 2 H2O <=> Nitrite + 3 NADH + 3 H+ (R00787, EC 1.7.1.4). Catalysed by nitrite reductase [NAD(P)H] small subunit: H681_10685; nitrite reductase [NAD(P)H] large subunit: H681_10690. Alternatively: Ammonia + 3 NADP+ + 2 H2O <=> Nitrite + 3 NADPH + 3 H+ (R00789, EC 1.7.1.4). Catalysed by nitrite reductase [NAD(P)H] small subunit: H681_10685; nitrite reductase [NAD(P)H] large subunit: H681_10690.

[Reaction sequence 12]
1) Acetyl-CoA <=> Acetyl phosphate. Acetyl-CoA + Orthophosphate <=> CoA + Acetyl phosphate (R00230, EC 2.3.1.8). Catalysed by phosphate acetyltransferase: H681_20040.
2) Acetyl phosphate <=> Acetate. ATP + Acetate <=> ADP + Acetyl phosphate (R00315, EC 2.7.2.1). Catalysed by acetate kinase: H681_20035.

[Reaction sequence 13 (genes listed for only part of it)]
1) CO2 + D-Ribulose 1,5-bisphosphate <=> 3-Phospho-D-glycerate. Reaction R00024. No gene is listed for this step.
2) 3-Phospho-D-glycerate <=> 3-Phospho-D-glyceroyl phosphate. ATP + 3-Phospho-D-glycerate <=> ADP + 3-Phospho-D-glyceroyl phosphate (R01512, EC 2.7.2.3). Catalysed by phosphoglycerate kinase: pgk (H681_22675).
3) 3-Phospho-D-glyceroyl phosphate <=> D-Glyceraldehyde 3-phosphate. D-Glyceraldehyde 3-phosphate + Orthophosphate + NAD+ <=> 3-Phospho-D-glyceroyl phosphate + NADH + H+ (R01061, EC 1.2.1.12). Catalysed by glyceraldehyde 3-phosphate dehydrogenase (phosphorylating): H681_16185, H681_16920.
4) D-Glyceraldehyde 3-phosphate <=> Glycerone phosphate (R01015, EC 5.3.1.1). Catalysed by triosephosphate isomerase (TIM): tpiA (H681_21080).
5) D-Glyceraldehyde 3-phosphate + Glycerone phosphate <=> D-Fructose 1,6-bisphosphate. D-Fructose 1,6-bisphosphate <=> Glycerone phosphate + D-Glyceraldehyde 3-phosphate (R01068, EC 4.1.2.13). Catalysed by fructose-bisphosphate aldolase, class II: H681_22665.
6) D-Fructose 1,6-bisphosphate <=> D-Fructose 6-phosphate. D-Fructose 1,6-bisphosphate + H2O <=> D-Fructose 6-phosphate + Orthophosphate (R00762, EC 3.1.3.11). Catalysed by fructose-1,6-bisphosphatase I: H681_22935.
7) D-Fructose 6-phosphate + D-Glyceraldehyde 3-phosphate <=> D-Erythrose 4-phosphate + D-Xylulose 5-phosphate. Reaction R01067 (H681_22685), as in step 1 of reaction sequence 4.
8) D-Erythrose 4-phosphate + Glycerone phosphate <=> Sedoheptulose 1,7-bisphosphate. Sedoheptulose 1,7-bisphosphate <=> Glycerone phosphate + D-Erythrose 4-phosphate (R01829, EC 4.1.2.13). Catalysed by fructose-bisphosphate aldolase, class II: H681_22665.
9) From the product of step 7: D-Erythrose 4-phosphate + D-Fructose 6-phosphate <=> Sedoheptulose 7-phosphate + D-Glyceraldehyde 3-phosphate. Reaction R08575 (H681_15445), as in step 2 of reaction sequence 4.
10) From the product of step 8: Sedoheptulose 1,7-bisphosphate <=> Sedoheptulose 7-phosphate. Reaction R01845. No gene is listed for this step.
11) Sedoheptulose 7-phosphate + D-Glyceraldehyde 3-phosphate <=> D-Ribose 5-phosphate + D-Xylulose 5-phosphate. Reaction R01641 (H681_22685), as in step 3 of reaction sequence 4.
12) D-Ribose 5-phosphate <=> D-Ribulose 5-phosphate. Reaction R01056 (H681_23580), as in step 5 of reaction sequence 4.
13) From the product of step 11: D-Xylulose 5-phosphate <=> D-Ribulose 5-phosphate. Reaction R01529 (H681_02575), as in step 4 of reaction sequence 4.
14) D-Ribulose 5-phosphate <=> D-Ribulose 1,5-bisphosphate. Reaction R01523. No gene is listed for this step.

[Reaction sequence 14 (genes listed for only part of it)]
1) beta-D-Glucose 6-phosphate <=> D-Glucono-1,5-lactone 6-phosphate. Reaction R02736 (H681_16895, H681_24695), as in step 1 of reaction sequence 7. Alternatively: beta-D-Glucose 6-phosphate + NAD+ <=> D-Glucono-1,5-lactone 6-phosphate + NADH + H+ (R10907, EC 1.1.1.363). Catalysed by glucose-6-phosphate 1-dehydrogenase: H681_16895, H681_24695.
2) D-Glucono-1,5-lactone 6-phosphate <=> 6-Phospho-D-gluconate. Reaction R02035 (H681_16890), as in step 2 of reaction sequence 7.
3) 6-Phospho-D-gluconate <=> D-Ribulose 5-phosphate. Reaction R01528 or R10221. No gene is listed for this step.
4) D-Ribulose 5-phosphate <=> D-Xylulose 5-phosphate. Reaction R01529 (H681_02575), as in step 4 of reaction sequence 4.
5) From the product of step 3: D-Ribulose 5-phosphate <=> D-Ribose 5-phosphate. Reaction R01056 (H681_23580), as in step 5 of reaction sequence 4.
6) D-Ribose 5-phosphate + D-Xylulose 5-phosphate <=> Sedoheptulose 7-phosphate + D-Glyceraldehyde 3-phosphate. Reaction R01641 (H681_22685), as in step 3 of reaction sequence 4.
7) Sedoheptulose 7-phosphate + D-Glyceraldehyde 3-phosphate <=> D-Erythrose 4-phosphate + D-Fructose 6-phosphate. Reaction R08575 (H681_15445), as in step 2 of reaction sequence 4.
8) D-Erythrose 4-phosphate + D-Xylulose 5-phosphate <=> D-Fructose 6-phosphate + D-Glyceraldehyde 3-phosphate. Reaction R01067 (H681_22685), as in step 1 of reaction sequence 4.
9) D-Fructose 6-phosphate <=> alpha-D-Glucose 6-phosphate. alpha-D-Glucose 6-phosphate <=> D-Fructose 6-phosphate (R13199, EC 5.3.1.9). Catalysed by glucose-6-phosphate isomerase: pgi (H681_20990).
10) alpha-D-Glucose 6-phosphate <=> beta-D-Glucose 6-phosphate (R02739, EC 5.1.3.15, 5.3.1.9). Catalysed by glucose-6-phosphate 1-epimerase: H681_24440; glucose-6-phosphate isomerase: pgi.

[Reaction sequence 15 (genes listed for only part of it)]
1) Acetyl-CoA <=> Pyruvate. Reaction R01196 or R10866. No gene is listed for this step.
2) Pyruvate <=> Phosphoenolpyruvate. ATP + Pyruvate + H2O <=> AMP + Phosphoenolpyruvate + Orthophosphate (R00199, EC 2.7.9.2). Catalysed by pyruvate, water dikinase: H681_10635.
3) Phosphoenolpyruvate <=> Oxaloacetate. Orthophosphate + Oxaloacetate <=> H2O + Phosphoenolpyruvate + CO2 (R00345, EC 4.1.1.31). Catalysed by phosphoenolpyruvate carboxylase: H681_18405.
Alternative to steps 2-3: Pyruvate <=> Oxaloacetate. ATP + Pyruvate + HCO3- <=> ADP + Orthophosphate + Oxaloacetate (R00344, EC 6.4.1.1). Catalysed by pyruvate carboxylase subunit A: H681_24675; pyruvate carboxylase subunit B: H681_24670.
4) Oxaloacetate <=> (S)-Malate. Reaction R00342. No gene is listed for this step.
5) (S)-Malate <=> Fumarate. Reaction R01082 (H681_20365, H681_08275), as in step 7 of reaction sequence 3.
6) Fumarate <=> Succinate. Reaction R02164 (sdhA, sdhB, H681_13985, H681_13980), as in step 6 of reaction sequence 3.
7) Succinate <=> Succinyl-CoA. ATP + Succinate + CoA <=> ADP + Orthophosphate + Succinyl-CoA (R00405, EC 6.2.1.5). Catalysed by succinyl-CoA synthetase alpha subunit: H681_13945; succinyl-CoA synthetase beta subunit: sucC (H681_13950).
8) Succinyl-CoA <=> 2-Oxoglutarate. Reaction R01197. No gene is listed for this step.
9) 2-Oxoglutarate <=> Isocitrate. Isocitrate + NADP+ <=> 2-Oxoglutarate + CO2 + NADPH + H+ (R00267, EC 1.1.1.42). Catalysed by isocitrate dehydrogenase: H681_13690, H681_13695.
10) Isocitrate <=> cis-Aconitate. Isocitrate <=> cis-Aconitate + H2O (R01900, EC 4.2.1.3). Catalysed by aconitate hydratase 2 / 2-methylisocitrate dehydratase: H681_10725; aconitate hydratase A / 2-methylisocitrate dehydratase: acnA.
11) cis-Aconitate <=> Citrate. Citrate <=> cis-Aconitate + H2O (R01325, EC 4.2.1.3). Catalysed by aconitate hydratase 2 / 2-methylisocitrate dehydratase: H681_10725; aconitate hydratase A / 2-methylisocitrate dehydratase: acnA.
12) Citrate <=> (3S)-Citryl-CoA. Reaction R01322. No gene is listed for this step.
13) (3S)-Citryl-CoA <=> Oxaloacetate + Acetyl-CoA. Reaction R00354. No gene is listed for this step.

[Reaction sequence 16 (genes listed for only part of it)]
1) Glycine <=> L-Serine. 5,10-Methylenetetrahydrofolate + Glycine + H2O <=> Tetrahydrofolate + L-Serine (R00945, EC 2.1.2.1). Catalysed by glycine hydroxymethyltransferase: glyA (H681_04350), H681_24560.
2) L-Serine <=> Hydroxypyruvate. Reaction R00588. No gene is listed for this step.
3) Hydroxypyruvate <=> D-Glycerate. D-Glycerate + NAD+ <=> Hydroxypyruvate + NADH + H+ (R01388, EC 1.1.1.29, 1.1.1.81). Catalysed by glycerate dehydrogenase: H681_20125; glyoxylate/hydroxypyruvate/2-ketogluconate reductase: H681_19535.
4) D-Glycerate <=> 2-Phospho-D-glycerate. D-Glycerate + ATP <=> 2-Phospho-D-glycerate + ADP (R08572, EC 2.7.1.165). Catalysed by glycerate 2-kinase: H681_07325; glycerate 2-kinase: H681_09490.
5) 2-Phospho-D-glycerate <=> Phosphoenolpyruvate. 2-Phospho-D-glycerate <=> Phosphoenolpyruvate + H2O (R00658, EC 4.2.1.11). Catalysed by enolase 1/2/3: eno (H681_07660).
6) Phosphoenolpyruvate <=> Oxaloacetate. Reaction R00345 (H681_18405), as in step 3 of reaction sequence 15.
7) Oxaloacetate <=> (S)-Malate. Reaction R00342. No gene is listed for this step.
8) (S)-Malate <=> L-Malyl-CoA. Reaction R01256. No gene is listed for this step.
9) L-Malyl-CoA <=> Glyoxylate. Reaction R00473. No gene is listed for this step.
10) Glyoxylate <=> Glycine. Reaction R00588. No gene is listed for this step.

[Reaction sequence 17 (genes listed for only part of it)]
1) S,S-Dimethyl-beta-propiothetin <=> 3-(Methylthio)propanoate. Reaction R10333. No gene is listed for this step.
2) 3-(Methylthio)propanoate <=> 3-(Methylthio)propanoyl-CoA. ATP + 3-(Methylthio)propanoate + CoA <=> AMP + Diphosphate + 3-(Methylthio)propanoyl-CoA (R10820, EC 6.2.1.44). Catalysed by 3-(methylthio)propionyl---CoA ligase: H681_13395.
3) 3-(Methylthio)propanoyl-CoA <=> 3-(Methylthio)acryloyl-CoA. 3-(Methylthio)propanoyl-CoA + Acceptor <=> 3-(Methylthio)acryloyl-CoA + Reduced acceptor (R11130, EC 1.3.99.41). Catalysed by 3-(methylsulfanyl)propanoyl-CoA dehydrogenase: H681_02335, H681_02345, H681_02350, H681_12670, H681_13400, H681_17965, H681_19825, H681_23405.
4) 3-(Methylthio)acryloyl-CoA <=> Methanethiol + Acetaldehyde. Reaction R10936. No gene is listed for this step.

[Further reactions]
Acetyl-CoA <=> Malonyl-CoA. ATP + Acetyl-CoA + HCO3- <=> ADP + Orthophosphate + Malonyl-CoA (R00742, EC 6.4.1.2). Catalysed by acetyl-CoA carboxylase, biotin carboxylase subunit: H681_02285, H681_21700; acetyl-CoA carboxylase carboxyl transferase subunit alpha: H681_07640; acetyl-CoA carboxylase carboxyl transferase subunit beta: H681_16670; acetyl-CoA carboxylase biotin carboxyl carrier protein: H681_02280, H681_21695.
3-Hydroxypropionyl-CoA <=> Propenoyl-CoA. 3-Hydroxypropionyl-CoA <=> Propenoyl-CoA + H2O (R03045, EC 4.2.1.17). Catalysed by enoyl-CoA hydratase: H681_07030; 3-hydroxyacyl-CoA dehydrogenase / enoyl-CoA hydratase / 3-hydroxybutyryl-CoA epimerase: H681_10445; 3-hydroxyacyl-CoA dehydrogenase / enoyl-CoA hydratase / 3-hydroxybutyryl-CoA epimerase / enoyl-CoA isomerase: fadB.
Propenoyl-CoA <=> Propanoyl-CoA. Propanoyl-CoA + NADP+ <=> Propenoyl-CoA + NADPH + H+ (R00919, EC 1.3.1.-). Catalysed by acrylyl-CoA reductase (NADPH): H681_10930.
2-Hydroxymuconate <=> gamma-Oxalocrotonate (R03966, EC 5.3.2.6). Catalysed by 4-oxalocrotonate tautomerase: H681_14370.
2-Hydroxy-2,4-pentadienoate <=> 4-Hydroxy-2-oxopentanoate. 2-Hydroxy-2,4-pentadienoate + H2O <=> 4-Hydroxy-2-oxopentanoate (R02601, EC 4.2.1.80). Catalysed by 2-keto-4-pentenoate hydratase: H681_08420.
4-Hydroxy-2-oxopentanoate <=> Pyruvate + Acetaldehyde. Acetaldehyde + Pyruvate <=> 4-Hydroxy-2-oxopentanoate (R00750, EC 4.1.3.39). Catalysed by 4-hydroxy 2-oxovalerate aldolase: H681_22445.

The pathway described above: Microbial metabolism in diverse environments - Pseudomonas sp. ATCC 13867
KEGG pathway pdr01120
Class: Pathway map
